Phenylobacterium-zucineum (paromita98/RECONSTRUCTION-OF-GENOME-SCALE-METABOLIC-MODEL): PWY3O-1743
Organism: Phenylobacterium zucineum
3 reactions and 2 genes.

- ATP + D-Mannose -> H+ + ADP + D-mannose-6-phosphate in the cytosol. ATP:D-mannose 6-phosphotransferase (EC 2.7.1.7), encoded by NC_011144_1_1485129_1484275. KEGG R01326; MetaNetX MNXR95795.
- D-mannose-6-phosphate <-> D-fructose-6-phosphate in the cytosol. D-mannose-6-phosphate aldose-ketose-isomerase (EC 5.3.1.8), encoded by NC_011144_1_2537939_2536896. KEGG R00772; MetaNetX MNXR106679.
- D-mannose-6-phosphate <-> 6-O-phosphonato-beta-D-fructofuranose in the cytosol. D-mannose-6-phosphate aldose-ketose-isomerase (EC 5.3.1.8), encoded by NC_011144_1_2537939_2536896.

Genes: NC_011144_1_2537939_2536896, NC_011144_1_1485129_1484275